Phospholipid Biosynthesis CL(12:0/14:0/12:0/14:0) (SMP0577085)

Organism: Escherichia coli O6:H1 (strain CFT073 / ATCC 700928 / UPEC)
Category: Metabolite Pathway / Metabolic

Summary
Phospholipids are membrane components in E. coli. The major phospholipids of E. coli are phosphatidylethanolamine, phosphatidylglycerol, and cardiolipin. All phospholipids contain sn-glycerol-3-phosphate esterified with fatty acids at the sn-1 and sn-2 positions. The reaction starts from a glycerone phosphate (dihydroxyacetone phosphate) produced in glycolysis. The glycerone phosphate is transformed into an sn-glycerol 3-phosphate (glycerol 3 phosphate) by NADPH-driven glycerol-3-phosphate dehydrogenase. sn-Glycerol 3-phosphate is transformed to a 1-acyl-sn-glycerol 3-phosphate (lysophosphatidic acid). This can be achieved by an sn-glycerol-3-phosphate acyltransferase that interacts either with a long-chain acyl-CoA or with an acyl-[acp]. The 1-acyl-sn-glycerol 3-phosphate is transformed into a 1,2-diacyl-sn-glycerol 3-phosphate (phosphatidic acid) through a 1-acylglycerol-3-phosphate O-acyltransferase. This compound is then converted into a CPD-diacylglycerol through a CTP phosphatidate cytididyltransferase. CPD-diacylglycerol can be transformed either into an L-1-phosphatidylserine or an L-1-phosphatidylglycerol-phosphate through a phosphatidylserine synthase or a phosphatidylglycerophosphate synthase, respectively. The L-1-phosphatidylserine transforms into L-1-phosphatidylethanolamine through a phosphatidylserine decarboxylase. On the other hand, L-1-phosphatidylglycerol-phosphate gets transformed into an L-1-phosphatidyl-glycerol through a phosphatidylglycerophosphatase. These 2 products combine to produce a cardiolipin and an ethanolamine. The L-1 phosphatidyl-glycerol can also interact with cardiolipin synthase resulting in a glycerol and a cardiolipin.

References
PMID 8041620, PMID 9278503, PMID 16738553, PMID 10074094, PMID 6251087, PMID 6997313, PMID 1557036, PMID 2995358, PMID 2002065, PMID 9205837, PMID 3042771, PMID 7610040, PMID 3003065, PMID 8195097, PMID 9097040, PMID 2846511, PMID 8940025